A KEGG organism pathway
Organism: Salmonella enterica subsp. enterica serovar Agona SL483 (Prokaryotes > Bacteria > Enterobacteria > Salmonella)
Projected from a reference pathway through KEGG orthologs, so not all of it need apply to this organism.

[Reactions]
  sn-Glycerol 3-phosphate <=> Glycerone phosphate. sn-Glycerol 3-phosphate + NAD+ <=> Glycerone phosphate + NADH + H+ (R00842, EC 1.1.1.94). Catalysed by glycerol-3-phosphate dehydrogenase (NAD(P)+): SeAg_B3918.
  sn-Glycerol 3-phosphate <=> Glycerone phosphate. sn-Glycerol 3-phosphate + NADP+ <=> Glycerone phosphate + NADPH + H+ (R00844, EC 1.1.1.94). Catalysed by glycerol-3-phosphate dehydrogenase (NAD(P)+): SeAg_B3918.
  sn-Glycerol 3-phosphate <=> Glycerone phosphate. sn-Glycerol 3-phosphate + FAD <=> Glycerone phosphate + FADH2 (R00848, EC 1.1.5.3). Catalysed by glycerol-3-phosphate dehydrogenase: SeAg_B3727; glycerol-3-phosphate dehydrogenase subunit B: glpB (SeAg_B2421); glycerol-3-phosphate dehydrogenase subunit C: glpC (SeAg_B2422).

[Other genes on the map]
  glpA (SeAg_B2420): glycerol-3-phosphate dehydrogenase, anaerobic,

This pathway is Glycerophospholipid metabolism - Salmonella enterica subsp. enterica serovar Agona SL483.
KEGG pathway sea00564
Class: Metabolism > Lipid metabolism

[Modules complete in this genome]
  Phosphatidylethanolamine (PE) biosynthesis, PA => PS => PE (M00093)
